One subsystem of Lactobacillus satsumensis DSM 16230 = JCM 12392 (Tjmoutinho/Lactobacillus), a genome-scale metabolic model of Liquorilactobacillus satsumensis DSM 16230 = JCM 12392: 7 reactions and 8 genes.
The model file names no subsystems; reactions are grouped by the subsystem or pathway that their identifiers have in BiGG, VMH, KEGG or MetaCyc, so a group may be only a fragment of its pathway.

- H2O + NAD + 3-Methylsalicylaldehyde <=> NADH + 2 H+ + 3-Methylsalicylate in the cytosol. rxn04723 (EC 1.2.1.-), encoded by 1423801_._3_._peg_._3349 or 1423801_._3_._peg_._3350 or 1423801_._3_._peg_._495.
- NAD + (2-Naphthyl)methanol <=> NADH + H+ + 2-Naphthaldehyde in the cytosol. (2-naphthyl)methanol:NAD+ oxidoreductase (EC 1.1.1.1), encoded by 1423801_._3_._peg_._217 or 1423801_._3_._peg_._218 or 1423801_._3_._peg_._2566 or 1423801_._3_._peg_._2567 or 1423801_._3_._peg_._2568.
- H2O + NAD + 2-Naphthaldehyde <=> NADH + 2 H+ + 2-Naphthoic acid in the cytosol. rxn04737 (EC 1.2.1.-), encoded by 1423801_._3_._peg_._3349 or 1423801_._3_._peg_._3350 or 1423801_._3_._peg_._495.
- H2O + NAD + Salicylaldehyde <=> NADH + 2 H+ + SALC in the cytosol. salicylaldehyde:NAD+ oxidoreductase (EC 1.2.1.-, 1.2.1.65), encoded by 1423801_._3_._peg_._3349 or 1423801_._3_._peg_._3350 or 1423801_._3_._peg_._495.
- NAD + 1-Naphthalenemethanol <=> NADH + H+ + 1-Naphthaldehyde in the cytosol. 1-hydroxymethylnaphthalene:NAD+ oxidoreductase (EC 1.1.1.1), encoded by 1423801_._3_._peg_._217 or 1423801_._3_._peg_._218 or 1423801_._3_._peg_._2566 or 1423801_._3_._peg_._2567 or 1423801_._3_._peg_._2568.
- H2O + NAD + 1-Naphthaldehyde <=> NADH + 2 H+ + 1-Naphthoic acid in the cytosol. rxn04727 (EC 1.2.1.-), encoded by 1423801_._3_._peg_._3349 or 1423801_._3_._peg_._3350 or 1423801_._3_._peg_._495.
- H2O + NAD + 4-Hydroxymethylsalicylaldehyde <=> NADH + 2 H+ + 4-Hydroxymethylsalicylate in the cytosol. rxn04744 (EC 1.2.1.-), encoded by 1423801_._3_._peg_._3349 or 1423801_._3_._peg_._3350 or 1423801_._3_._peg_._495.

Genes: 1423801_._3_._peg_._3349, 1423801_._3_._peg_._3350, 1423801_._3_._peg_._495, 1423801_._3_._peg_._217, 1423801_._3_._peg_._218, 1423801_._3_._peg_._2566, 1423801_._3_._peg_._2567, 1423801_._3_._peg_._2568

Subsystem: Naphthalene degradation